Steroid degradation - Glaesserella parasuis ZJ0906
KEGG pathway hpaz00984
Organism: Glaesserella parasuis ZJ0906 (Prokaryotes > Bacteria > other Gammaproteobacteria > Glaesserella)
Derived from the reference map by orthology, which does not show that the pathway is active here.
Class: Metabolism > Xenobiotics biodegradation and metabolism

## Reactions
- 3-[(3aS,4S,5R,7aS)-5-Hydroxy-7a-methyl-1-oxooctahydro-1H-inden-4-yl]-3-oxopropanoyl-CoA => Acetyl-CoA + (3aS,4S,5R,7aS)-5-Hydroxy-7a-methyl-1-oxooctahydro-1H-indene-4-carboxyl-CoA. 3-[(3aS,4S,5R,7aS)-5-Hydroxy-7a-methyl-1-oxooctahydro-1H-inden-4-yl]-3-oxopropanoyl-CoA + CoA <=> (3aS,4S,5R,7aS)-5-Hydroxy-7a-methyl-1-oxooctahydro-1H-indene-4-carboxyl-CoA + Acetyl-CoA (R13479, EC 2.3.1.16). Catalysed by acetyl-CoA acyltransferase: K756_05960.
- 9-Carboxy-6-methyl-3,7-dioxononanoyl-CoA => Acetyl-CoA + 7-Carboxy-4-methyl-5-oxoheptanoyl-CoA. 9-Carboxy-6-methyl-3,7-dioxononanoyl-CoA + CoA <=> 7-Carboxy-4-methyl-5-oxoheptanoyl-CoA + Acetyl-CoA (R13483, EC 2.3.1.16). Catalysed by acetyl-CoA acyltransferase: K756_05960.
- 3,24-Dioxocholest-4-en-26-oyl-CoA => Propanoyl-CoA + 3-Oxochol-4-en-24-oyl-CoA. 3,24-Dioxocholest-4-en-26-oyl-CoA + CoA <=> 3-Oxochol-4-en-24-oyl-CoA + Propanoyl-CoA (R13467, EC 2.3.1.16). Catalysed by acetyl-CoA acyltransferase: K756_05960.
- 3,22-Dioxochol-4-en-24-oyl-CoA => Acetyl-CoA + 3-Oxopregnene-20-carboxyl-CoA. 3,22-Dioxochol-4-en-24-oyl-CoA + CoA <=> 3-Oxopregnene-20-carboxyl-CoA + Acetyl-CoA (R13471, EC 2.3.1.16). Catalysed by acetyl-CoA acyltransferase: K756_05960.
